Vitamins and Cofactor Biosynthesis in an organism or community that the file does not name
Subsystem of NT5048 (franciscozorrilla/melanie_screen_GEMs), a genome-scale metabolic model of an organism or community that the file does not name. It holds 3 reactions and 3 genes.
The model file names no subsystems; reactions are grouped by the subsystem or pathway that their identifiers have in BiGG, VMH, KEGG or MetaCyc, so a group may be only a fragment of its pathway.

1. Phosphopantothenate-cysteine ligase, EC 6.3.2.5
   D-4'-Phosphopantothenate + CTP + L-Cysteine => N-((R)-4-Phosphopantothenoyl)-L-cysteine + CDP + H+ + Phosphate  (cytosol)
   Genes: NZ_CP070062_1_1309

2. Oxygen Independent coproporphyrinogen-III oxidase
   2 S-Adenosyl-L-methionine + Coproporphyrinogen III + 2 NADPH + 2 Ferredoxin (oxidized form 4:2) => 2 CO2 + 2 5'-Deoxyadenosine + 2 H+ + 2 L-Methionine + 2 NADP+ + Protoporphyrinogen IX + 2 Ferredoxin (reduced form 4:2)  (cytosol)
   Genes: NZ_CP070062_1_847

3. 2C-methyl-D-erythritol 2,4 cyclodiphosphate dehydratase
   2-C-methyl-D-erythritol 2,4-cyclodiphosphate + H+ + Ferredoxin (reduced form 4:2) => 1-hydroxy-2-methyl-2-(E)-butenyl 4-diphosphate + H2O + Ferredoxin (oxidized form 4:2)  (cytosol)
   Genes: NZ_CP070062_1_3043

Genes: NZ_CP070062_1_847, NZ_CP070062_1_3043, NZ_CP070062_1_1309